S65_minglc_871_04-11-2021 (andreas-wagner-uzh/community-assembly-2022): Riboflavin metabolism
Organism: an organism or community that the file does not name
3 reactions.
The model file names no subsystems; reactions are grouped by the subsystem or pathway that their identifiers have in BiGG, VMH, KEGG or MetaCyc, so a group may be only a fragment of its pathway.

reaction | equation | compartment | EC | gene rule | PMID
GTP 7,8-8,9-dihydrolase (pyrophosphate-forming) | 3 H2O + GTP => PPi + for + 25drapp | cytosol | - | - | -
CTP:riboflavin 5'-phosphotransferase | CTP + Riboflavin => fmn + cdp | cytosol | - | - | -
3,4-Dihydroxy-2-butanone 4-phosphate synthase | ru5p-D => for + db4p | cytosol | - | - | -